BiGGr 562_52661: Extracellular exchange
Organism: Escherichia coli (genome 562.52661)
331 reactions.
The model file names no subsystems; reactions are grouped by the subsystem or pathway that their identifiers have in BiGG, VMH, KEGG or MetaCyc, so a group may be only a fragment of its pathway.

Boundary reactions, extracellular space, both ways: hydrogenphosphate; carbon dioxide; iron(3+); hydron; manganese(2+); iron(2+); D-glucopyranose; zinc(2+); magnesium(2+); cob(I)alamin(1-); calcium(2+); nickel(2+); copper(2+); selenate; cobalt(2+); water; molybdate; sulfate; ammonium; potassium(1+); sodium(1+); chloride; dioxygen; tungstate; selenite(2-).

Boundary reactions, extracellular space, leaves the system: L-methionine; L-methionine (S)-S-oxide; N-acetyl-D-glucosamine; cellobiose; (R)-carnitine; hypoxanthine; L-isoleucine zwitterion; choline; (S)-lactate; L-leucine zwitterion; D-gluconate; nitrate; L-ornithinium(1+); L-glutamine; L-proline; glycerol; D-mannopyranose; adenine; gamma-aminobutyric acid; acetate; 2-oxoglutarate(2-); L-alanine; L-argininium(1+); L-aspartate(1-); pyruvate; succinate(2-); thymidine; D-ribofuranose; L-tyrosine; cytidine; 2'-deoxycytidine; fumarate(2-); D-glucitol; L-glutamate(1-); guanine; biotinate; 1,4-butanediammonium; spermidine(3+); thymine; xanthosine; 1-(5-hydroxy-2-oxo-2,3-dihydroimidazol-4-yl)urea; uracil; L-valine zwitterion; 7H-xanthine; 2'-deoxyguanosine; aldehydo-L-arabinose; beta-D-fructofuranose; alpha-D-galactose; D-xylopyranose; 2'-deoxyuridine; formate; glycine; dihydrogen; L-lysinium(1+); L-serine; thiamine(1+); L-tryptophan zwitterion; 2'-deoxyinosine; FMN; glutathione disulfide(2-); trimethylamine N-oxide; acetaldehyde; melibiose; sucrose; alpha,alpha-trehalose; palmitoleate; (R)-lactate; myristoleate; hydrogen sulfide; glutathionate(1-); meso-2,6-diaminopimelic acid dizwitterion; N-acetyl-beta-neuraminate; adenosine 5'-monophosphate(2-); dihydroxyacetone; alpha-L-fucose; D-Methionine; L-tartrate(2-); taurine; Maltopentaose; D-glyceraldehyde; D-glucopyranuronate; NMN(-); carbamimidic acid; beta-D-fructofuranose 6-phosphate(2-); L-rhamnopyranose; tetradecanoate; glycolate; D-glucopyranose 6-phosphate(2-); 2-dehydro-3-deoxy-D-gluconate; S-methyl-L-methionine; galactarate(2-); L-idonate; 3H-indole; trans-3-coumarate; acetoacetate; N-acetyl-D-mannosamine; aldehydo-D-galacturonate; adenosine; inosine; sn-glycerol 3-phosphate(2-); butyrate; lactose; octadecanoate; nicotinate; 2'-deoxyadenosine; D-serine; alpha-D-glucosamine 6-phosphate(1-); cadaverine(2+); oleate; cyanate; D-galactonate; glycine betaine; sulfite; L-ascorbic acid; beta-alanine; agmatinium(2+); myo-inositol hexakisphosphate(12-); hydrogenphosphite; hexanoate; L-lyxopyranose; N-Acetylmuramate; decanoate; aldehydo-D-allose; octanoate; 4-(trimethylammonio)butanoate; L-xylulose; GDP(3-); GTP(4-); trimethylammonium; D-fructofuranuronate; Maltotriose; cobinamide; Aerobactin; Coprogen; methane; cobamamide; propionate; nitric oxide; Flavin adenine dinucleotide oxidized; methanol; Fe(III)dicitrate; Fe(III)hydroxamate; Ferrichrome; Fe-enterobactin; Generic ferrioxamine-Fe-III; 3'-AMP(2-); guanosine 3'-monophosphate(2-); 3'-UMP(2-); D-glycerate; (enterobacterial common antigen)x4 core oligosaccharide lipid A.

Boundary reactions, extracellular space, leaves the system: (R)-malate(2-); mercury(2+); ferroheme b(2-); methanesulfonate; 2',3'-cyclic AMP(1-); 2',3'-cyclic GMP(1-); 2',3'-cyclic UMP(1-); sulfonatoacetate; butane-1-sulfonate; ethanesulfonate; tyraminium; IMP(2-); Fe(III)hydoxamate, unloaded; 2,3-diaminopropionate; cadmium(2+); enterobactin; Ferrichrome minus Fe(III); L-cysteinylglycine zwitterion; N,N'-diacetylchitobiose; guanosine 5'-monophosphate(2-); hydrogen peroxide; uridine 5'-monophosphate(2-); pyridoxaminium(1+); fructosyllysine(1+); Phosphoethanolamine KDO(2)-lipid (A); Hepta-acylated core oligosaccharide lipid A (E. coli); ethanolaminium(1+); hexadecanoate; D-glucarate(2-); D-alanine; D-mannitol; maltose; (R)-pantothenate; L-asparagine; citrate(3-); (S)-malate(2-); nitrite; 2-ammonio-2-deoxy-D-glucopyranose; myo-inositol; L-phenylalanine zwitterion; L-threonine zwitterion; uridine; dodecanoate; D-ribofuranose 5-phosphate(2-); glycerol 2-phosphate(2-); Hepta-acylated KDO(2)-lipid (A); cytidine 5'-monophosphate(2-); Maltohexaose; cytosine; ethanol; glycerophosphatidylethanolamine; phenylacetaldehyde; L-histidine zwitterion; dimethyl sulfoxide; (S)-propane-1,2-diol; 3-phenylpropionate; N-acetyl-alpha-D-glucosamine 1-phosphate(2-); galactitol; 1-phosphonato-alpha-D-glucuronate(3-); O-phosphonato-L-threonine(2-); formaldehyde; pyridoxine; N-acetyl-alpha-D-galactosamine; sulfur dioxide; dimethyl sulfide; N-acetyl-alpha-D-galactosamine 1-phosphate(2-); hydrogen cyanide; O(4)-phosphonatotyrosine(2-); UDP-N-acetyl-alpha-D-glucosamine(2-); UDP-N-acetyl-alpha-D-galactosamine(2-); UDP-alpha-D-glucose(2-); UDP-alpha-D-galactose(2-); UDP-alpha-D-glucuronate(3-); 1,4-alpha-D-glucan; O-phosphonato-L-serine(2-); 5'-xanthylate(2-); 2'-deoxyadenosine 5'-monophosphate(2-); 2'-deoxyinosine 5'-phosphate(2-); isethionate; arsenite(3-); thiocyanate; Ferric 2,3-dihydroxybenzoylserine; Ferroxamine minus Fe(3); choline alfoscerate; sn-glycero-3-phosphoglycerol(1-); 1-(sn-glycero-3-O-phosphonato)-1D-myo-inositol; sn-glycero-3-phosphoserine(1-); 2-phenylethanaminium; 3,4-dihydroxyphenylacetaldehyde; L-cysteine zwitterion; guanosine; orotate; 2-(alpha-D-mannosyl)-D-glycerate; L-methionine (R)-S-oxide; 2'-deoxyguanosine 5'-monophosphate(2-); (4-hydroxyphenyl)acetaldehyde; 3-(3-hydroxyphenyl)propanoate; alpha-D-mannose 6-phosphate(2-); Thiosulfate; dinitrogen oxide; Maltotetraose; D-alanyl-D-alanine zwitterion; dTMP(2-); (R)-lipoic acid; pyridoxal; D-glucopyranose 1-phosphate(2-); L-prolinylglycine zwitterion; beta-D-galactose; dUMP(2-); (R)-propane-1,2-diol; superoxide; alpha-D-galactose 1-phosphate(2-); 2'-deoxycytosine 5'-monophosphate(2-); 2',3'-cyclic CMP(1-); 3'-CMP(2-); 7H-purine-2,6,8-triol; shikimate; Coprogen unloaded (no Fe(III)); silver(1+); D-cysteine zwitterion; O-acetyl-L-serine; copper(1+); aerobactinate(3-); dopaminium(1+); D-tartrate(2-); L-galactonate; L-homoserine; (S)-carnitine; L-alanine-D-glutamate-meso-2,6-diaminoheptanedioate-D-alanine; 5-dehydro-D-gluconate; L-alanine-D-glutamate-meso-2,6-diaminoheptanedioate; psicosyllysine(1+); N-Acetyl-D-glucosamine(anhydrous)N-Acetylmuramic acid; propanal; L-alanyl-D-glutamate(1-); S-methyl-5-thio-D-ribofuranose; L-alanyl-L-glutamate(1-); tetracycline zwitterion; minocycline zwitterion; hydroquinone O-beta-D-glucopyranoside; D-xylonate; (2R,4S)-2-methyltetrahydrofuran-2,3,3,4-tetrol; doxorubicin; 3-sulfopropanediol(1-); caesium(1+); Fusidic acid; methylphosphonate(1-); chloramphenicol; novobiocin; 2-deoxy-D-glucopyranose.

Boundary reactions, extracellular space, leaves the system: 6-sulfo-alpha-D-quinovose(1-); N-(4-aminobenzoyl)-L-glutamate; rifampicin; 1-O-methyl-Beta-D-glucuronate; (-)-quinic acid; 3-hydroxypropionate.